One subsystem of phaeogem Ectocarpus sp2 MALE, a genome-scale metabolic model of Ectocarpus: 4 reactions and 43 genes.

1. D-Glucose-6-phosphate:NADP+ 1-oxoreductase
   D-glucopyranose 6-phosphate + NADP+ => 6-phospho D-glucono-1,5-lactone + NADPH + H+  (cytosol)
   Genes: (Ecto_sp2_M_contig3034_8197_1) or (Ecto_sp2_M_contig9873_16738_1 and Ecto_sp2_M_contig9873_16737_1 and Ecto_sp2_M_contig9873_16739_1 and Ecto_sp2_M_contig2461_6848_1) or (Ecto_sp2_M_contig5337_11884_1) or (Ecto_sp2_M_contig9873_16737_1 and Ecto_sp2_M_contig9873_16738_1) or (Ecto_sp2_M_contig9873_16737_1) or (Ecto_sp2_M_contig9873_16739_1 and Ecto_sp2_M_contig2461_6848_1) or (Ecto_sp2_M_contig2461_6848_1)

2. IDH (ambiguous)
   D-threo-isocitrate + NADP+ <=> 2-oxoglutarate + CO2 + NADPH  (cytosol)
   Genes: (predicted_P_fluviatile_contig8_14676_1_vs_Ecto-sp2_M_contig3011) or (predicted_E_fasciculatus_M_contig413_12783_1_vs_Ecto-sp2_M_contig3011) or (predicted_F_mitchelliae_contig2477_6592_1_vs_Ecto-sp2_M_contig3011) or (predicted_gene_320262_vs_Ecto-sp2_M_contig3011) or (predicted_Ecto_sp5_F_contig1445_2801_1_vs_Ecto-sp2_M_contig3011) or (predicted_M_clavaeformis_F_contig2737_8984_1_vs_Ecto-sp2_M_contig3011) or (predicted_E_crouaniorum_2c_M_contig5_14032_1_vs_Ecto-sp2_M_contig3011) or (predicted_A_nodosum_M_contig2161_11_1_vs_Ecto-sp2_M_contig3011) or (predicted_E_siliculosus_1a_M_contig62_14286_1_vs_Ecto-sp2_M_contig3011) or (predicted_F_serratus_M_contig1061_614_1_vs_Ecto-sp2_M_contig3011) or (predicted_P_lacustris_contig1162_1248_1_vs_Ecto-sp2_M_contig3011) or (predicted_Ec_11_003080_2_vs_Ecto-sp2_M_contig3011) or (predicted_D_dichotoma_M_contig592_16786_1_vs_Ecto-sp2_M_contig3011) or (predicted_C_okamuranus_00203_vs_Ecto-sp2_M_contig3011) or (predicted_F_serratus_M_contig882_20192_1_vs_Ecto-sp2_M_contig3011) or (predicted_C_tenellus_contig2552_1_1_vs_Ecto-sp2_M_contig3011) or (predicted_Ec_11_003080_1_vs_Ecto-sp2_M_contig3011) or (predicted_D_herbacea_M_contig2_4988_1_vs_Ecto-sp2_M_contig3011) or (predicted_S_firma_M_contig1079_756_1_vs_Ecto-sp2_M_contig3011) or (predicted_S_ischiensis_contig3_9461_1_vs_Ecto-sp2_M_contig3011) or (predicted_EsuBft315_6_vs_Ecto-sp2_M_contig3011) or (predicted_Ecto_sp3_F_contig4312_11317_1_vs_Ecto-sp2_M_contig3011) or (predicted_UNPIN0088CG0400_vs_Ecto-sp2_M_contig3011) or (predicted_C_linearis_contig77_15277_1_vs_Ecto-sp2_M_contig3011) or (predicted_S_promiscuus_M_contig10_1212_1_vs_Ecto-sp2_M_contig3011) or (predicted_P_littoralis_Contig180_101_2_vs_Ecto-sp2_M_contig3011) or (predicted_Ecto_sp6_S_contig49_13071_1_vs_Ecto-sp2_M_contig3011) or (predicted_SJ08749_vs_Ecto-sp2_M_contig3011) or (predicted_S_polyschides_M_contig917_18976_1_vs_Ecto-sp2_M_contig3011) or (predicted_Ecto_sp13_S_contig3084_10536_1_vs_Ecto-sp2_M_contig3011)

3. ATP:NAD+ 2'-phosphotransferase
   NAD+ + ATP => H+ + NADP+ + ADP  (cytosol)
   Genes: (Ecto_sp2_M_contig3254_8620_1) or (Ecto_sp2_M_contig1198_1510_1) or (Ecto_sp2_M_contig2297_6412_1) or (Ecto_sp2_M_contig15849_3786_1) or (Ecto_sp2_M_contig4655_10876_1) or (Ecto_sp2_M_contig764_14655_1) or (Ecto_sp2_M_contig1754_4554_1)

4. NADH kinase
   NADH + ATP => H+ + NADPH + ADP  (cytosol)
   Genes: Ecto_sp2_M_contig2297_6412_1

Subsystem: NAD/NADP-NADH/NADPH cytosolic interconversion (yeast)